One subsystem of iJN678_Published (opencobra/cobratoolbox), a genome-scale metabolic model of Synechocystis sp. PCC 6803: 3 reactions and 3 genes.

- H+ + L-Alanine + Pimeloyl-CoA <=> CO2 + Coenzyme A + 8-Amino-7-oxononanoate in the cytosol. 8-amino-7-oxononanoate synthase (EC 2.3.1.47), encoded by slr0917.
- ATP + CO2 + 7,8-Diaminononanoate <=> ADP + 3 H+ + Phosphate + Dethiobiotin in the cytosol. dethiobiotin synthase (EC 6.3.3.3), encoded by slr0523.
- S-Adenosyl-L-methionine + Dethiobiotin + Sulfur => H+ + Biotin + 5'-Deoxyadenosine + L-Methionine in the cytosol. Biotin synthase (EC 2.8.1.6), encoded by slr1364.

Subsystem: Biotin metabolism